One subsystem of A3M17 (sirno/niche_expansion_data), a genome-scale metabolic model of an organism or community that the file does not name: 96 reactions and 139 genes.
The model file names no subsystems; reactions are grouped by the subsystem or pathway that their identifiers have in BiGG, VMH, KEGG or MetaCyc, so a group may be only a fragment of its pathway.

reaction | equation | compartment | EC | gene rule | PMID
2 Phosphoglycolate transport inout via proton symport | H+ [extracellular space] + 2-Phosphoglycolate [extracellular space] <=> 2-Phosphoglycolate [cytosol] + H+ [cytosol] | several | - | - | -
3  AMP transport inout via proton symport | 3'-AMP [extracellular space] + H+ [extracellular space] <=> H+ [cytosol] + 3'-AMP [cytosol] | several | - | - | -
3  CMP transport in via proton symport | 3'-cmp [extracellular space] + H+ [extracellular space] <=> H+ [cytosol] + 3'-cmp [cytosol] | several | - | - | -
Guanosine 3  phsophate transport inout via proton symport | 3'-GMP [extracellular space] + H+ [extracellular space] <=> H+ [cytosol] + 3'-GMP [cytosol] | several | - | - | -
3  UMP transport in via proton symport | 3'-UMP [extracellular space] + H+ [extracellular space] <=> H+ [cytosol] + 3'-UMP [cytosol] | several | - | - | -
N-Acetyl-D-glucosamine transport via PEP:Pyr PTS | Phosphoenolpyruvate [cytosol] + N-Acetyl-D-glucosamine [extracellular space] => N-Acetyl-D-glucosamine 6-phosphate [cytosol] + Pyruvate [cytosol] | several | - | SEED_fig_6666666_289164_peg_2774 or (SEED_fig_6666666_289164_peg_2774 and SEED_fig_6666666_289164_peg_4219) | -
L-alanine transport via ABC system | ATP [cytosol] + H2O [cytosol] + L-Alanine [extracellular space] => ADP [cytosol] + L-Alanine [cytosol] + H+ [cytosol] + Phosphate [cytosol] | several | - | (SEED_fig_6666666_289164_peg_2386 and SEED_fig_6666666_289164_peg_3510 and SEED_fig_6666666_289164_peg_4073 and SEED_fig_6666666_289164_peg_4096) or (SEED_fig_6666666_289164_peg_3510 and SEED_fig_6666666_289164_peg_3511 and SEED_fig_6666666_289164_peg_3902 and SEED_fig_6666666_289164_peg_4097) | -
L-arabinose transport via ABC system | ATP [cytosol] + H2O [cytosol] + L-Arabinose [extracellular space] => ADP [cytosol] + L-Arabinose [cytosol] + H+ [cytosol] + Phosphate [cytosol] | several | 3.6.3.17 | SEED_fig_6666666_289164_peg_1241 or SEED_fig_6666666_289164_peg_1866 | -
L-arabinose transport via proton symport | L-Arabinose [extracellular space] + H+ [extracellular space] <=> L-Arabinose [cytosol] + H+ [cytosol] | several | - | - | -
L asparagine reversible transport via proton symport | L-Asparagine [extracellular space] + H+ [extracellular space] <=> L-Asparagine [cytosol] + H+ [cytosol] | several | - | - | -
L-aspartate transport via ABC system | ATP [cytosol] + H2O [cytosol] + L-Aspartate [extracellular space] => ADP [cytosol] + L-Aspartate [cytosol] + H+ [cytosol] + Phosphate [cytosol] | several | 3.6.3.21 | SEED_fig_6666666_289164_peg_1512 | -
Butanesulfonate transport via ABC system | ATP [cytosol] + H2O [cytosol] + Butanesulfonate [extracellular space] => ADP [cytosol] + H+ [cytosol] + Phosphate [cytosol] + Butanesulfonate [cytosol] | several | - | SEED_fig_6666666_289164_peg_3126 and SEED_fig_6666666_289164_peg_3913 | -
Cadminum transport out via antiport | Cadmium [cytosol] + H+ [extracellular space] + Potassium [extracellular space] => H+ [cytosol] + Potassium [cytosol] + Cadmium [extracellular space] | several | - | - | -
Choline transport via ABC system | ATP [cytosol] + H2O [cytosol] + Choline [extracellular space] => ADP [cytosol] + Choline [cytosol] + H+ [cytosol] + Phosphate [cytosol] | several | - | SEED_fig_6666666_289164_peg_1512 or SEED_fig_6666666_289164_peg_1666 or SEED_fig_6666666_289164_peg_3128 | -
Choline sulfate transport in via ABC system | ATP [cytosol] + H2O [cytosol] + Choline sulfate [extracellular space] => ADP [cytosol] + H+ [cytosol] + Phosphate [cytosol] + Choline sulfate [cytosol] | several | - | SEED_fig_6666666_289164_peg_1512 | -
Chromate transport out via proton antiport | H+ [extracellular space] + Chromate [cytosol] => H+ [cytosol] + Chromate [extracellular space] | several | - | SEED_fig_6666666_289164_peg_4142 | -
Diacetyl transport out via proton antiport | H+ [extracellular space] + Diacetyl [cytosol] => H+ [cytosol] + Diacetyl [extracellular space] | several | - | - | -
D-alanine transport via proton symport | D-Alanine [extracellular space] + H+ [extracellular space] <=> D-Alanine [cytosol] + H+ [cytosol] | several | - | SEED_fig_6666666_289164_peg_1030 or SEED_fig_6666666_289164_peg_2891 | -
Dextrin transport in via proton symport | H+ [extracellular space] + Dextrin [extracellular space] => H+ [cytosol] + Dextrin [cytosol] | several | - | - | -
Dipeptide transport via ABC system  cgly | ATP [cytosol] + H2O [cytosol] + Cys-Gly [extracellular space] => ADP [cytosol] + Cys-Gly [cytosol] + H+ [cytosol] + Phosphate [cytosol] | several | - | SEED_fig_6666666_289164_peg_1711 and SEED_fig_6666666_289164_peg_588 | -
D-serine transport via proton symport | H+ [extracellular space] + D-Serine [extracellular space] <=> H+ [cytosol] + D-Serine [cytosol] | several | - | SEED_fig_6666666_289164_peg_2891 | -
Ethanesulfonate transport via ABC system | ATP [cytosol] + H2O [cytosol] + Ethanesulfonate [extracellular space] => ADP [cytosol] + H+ [cytosol] + Phosphate [cytosol] + Ethanesulfonate [cytosol] | several | - | SEED_fig_6666666_289164_peg_3126 and SEED_fig_6666666_289164_peg_3913 | -
Iron (II) transport via ABC system | ATP [cytosol] + H2O [cytosol] + Fe2+ [extracellular space] => ADP [cytosol] + Fe2+ [cytosol] + H+ [cytosol] + Phosphate [cytosol] | several | - | (SEED_fig_6666666_289164_peg_3315 and SEED_fig_6666666_289164_peg_3937) or (SEED_fig_6666666_289164_peg_1494 and SEED_fig_6666666_289164_peg_2324 and SEED_fig_6666666_289164_peg_2325) | -
Iron (III) transport via ABC system | ATP [cytosol] + H2O [cytosol] + Fe3+ [extracellular space] => ADP [cytosol] + Fe3+ [cytosol] + H+ [cytosol] + Phosphate [cytosol] | several | 3.6.3.30 | SEED_fig_6666666_289164_peg_432 or SEED_fig_6666666_289164_peg_84 or SEED_fig_6666666_289164_peg_86 or (SEED_fig_6666666_289164_peg_3315 and SEED_fig_6666666_289164_peg_3937) or (SEED_fig_6666666_289164_peg_432 and SEED_fig_6666666_289164_peg_84) or (SEED_fig_6666666_289164_peg_84 and SEED_fig_6666666_289164_peg_85 and SEED_fig_6666666_289164_peg_86) | -
Iron  III  dicitrate transport via ABC system | ATP [cytosol] + H2O [cytosol] + 2 Citrate [extracellular space] + Fe3+ [extracellular space] => ADP [cytosol] + 2 Citrate [cytosol] + Fe3+ [cytosol] + H+ [cytosol] + Phosphate [cytosol] | several | - | SEED_fig_6666666_289164_peg_432 or SEED_fig_6666666_289164_peg_86 or (SEED_fig_6666666_289164_peg_432 and SEED_fig_6666666_289164_peg_84) or (SEED_fig_6666666_289164_peg_84 and SEED_fig_6666666_289164_peg_86) | -
D-fructose transport via PEP:Pyr PTS | Phosphoenolpyruvate [cytosol] + D-Fructose [extracellular space] => D-Fructose 1-phosphate [cytosol] + Pyruvate [cytosol] | several | - | SEED_fig_6666666_289164_peg_2774 or SEED_fig_6666666_289164_peg_509 or (SEED_fig_6666666_289164_peg_2774 and SEED_fig_6666666_289164_peg_4219) | -
FUMt3 | Fumarate [cytosol] + H+ [extracellular space] => H+ [cytosol] + Fumarate [extracellular space] | several | - | - | -
D-galactose transport via ABC system | ATP [cytosol] + H2O [cytosol] + D-Galactose [extracellular space] => ADP [cytosol] + D-Galactose [cytosol] + H+ [cytosol] + Phosphate [cytosol] | several | 3.6.3.17 | SEED_fig_6666666_289164_peg_1694 | -
D-galactonate transport via proton symport, reversible | D-Galactonate [extracellular space] + H+ [extracellular space] <=> D-Galactonate [cytosol] + H+ [cytosol] | several | - | SEED_fig_6666666_289164_peg_3885 | -
D-glucosamine transport via PEP:Pyr PTS | Phosphoenolpyruvate [cytosol] + D-Glucosamine [extracellular space] => D-Glucosamine 6-phosphate [cytosol] + Pyruvate [cytosol] | several | - | SEED_fig_6666666_289164_peg_2774 or (SEED_fig_6666666_289164_peg_2774 and SEED_fig_6666666_289164_peg_4219) | -
Gamma butyrobetaine transport in via ABC system | ATP [cytosol] + H2O [cytosol] + Gamma-butyrobetaine [extracellular space] => ADP [cytosol] + Gamma-butyrobetaine [cytosol] + H+ [cytosol] + Phosphate [cytosol] | several | - | SEED_fig_6666666_289164_peg_1512 | -
D-glucose transport via ABC system | ATP [cytosol] + H2O [cytosol] + D-Glucose [extracellular space] => ADP [cytosol] + D-Glucose [cytosol] + H+ [cytosol] + Phosphate [cytosol] | several | 3.6.3.17 | SEED_fig_6666666_289164_peg_2594 and SEED_fig_6666666_289164_peg_4375 and SEED_fig_6666666_289164_peg_4391 | -
D-glucose transport via PEP:Pyr PTS | Phosphoenolpyruvate [cytosol] + D-Glucose [extracellular space] => D-Glucose 6-phosphate [cytosol] + Pyruvate [cytosol] | several | - | SEED_fig_6666666_289164_peg_2774 or (SEED_fig_6666666_289164_peg_2774 and SEED_fig_6666666_289164_peg_4219) | -
L-glutamine transport via ABC system | ATP [cytosol] + H2O [cytosol] + L-Glutamine [extracellular space] => ADP [cytosol] + L-Glutamine [cytosol] + H+ [cytosol] + Phosphate [cytosol] | several | 3.6.3.21 | SEED_fig_6666666_289164_peg_2678 or (SEED_fig_6666666_289164_peg_647 and SEED_fig_6666666_289164_peg_648) or (SEED_fig_6666666_289164_peg_2278 and SEED_fig_6666666_289164_peg_2678 and SEED_fig_6666666_289164_peg_647) | -
L-glutamate transport via ABC system | ATP [cytosol] + H2O [cytosol] + L-Glutamate [extracellular space] => ADP [cytosol] + L-Glutamate [cytosol] + H+ [cytosol] + Phosphate [cytosol] | several | 3.6.3.21 | SEED_fig_6666666_289164_peg_1512 or (SEED_fig_6666666_289164_peg_2677 and SEED_fig_6666666_289164_peg_2678) | -
Glycine transport via ABC system | ATP [cytosol] + H2O [cytosol] + Glycine [periplasm] => ADP [cytosol] + Glycine [cytosol] + H+ [cytosol] + Phosphate [cytosol] | several | - | (SEED_fig_6666666_289164_peg_4434 and SEED_fig_6666666_289164_peg_4435 and SEED_fig_6666666_289164_peg_4436 and SEED_fig_6666666_289164_peg_4437) or (SEED_fig_6666666_289164_peg_1084 and SEED_fig_6666666_289164_peg_4072 and SEED_fig_6666666_289164_peg_4073 and SEED_fig_6666666_289164_peg_4077 and SEED_fig_6666666_289164_peg_4078) | -
Glycine betaine transport via ABC system | ATP [cytosol] + H2O [cytosol] + Glycine betaine [extracellular space] => ADP [cytosol] + Glycine betaine [cytosol] + H+ [cytosol] + Phosphate [cytosol] | several | - | SEED_fig_6666666_289164_peg_1512 or SEED_fig_6666666_289164_peg_1666 or (SEED_fig_6666666_289164_peg_1005 and SEED_fig_6666666_289164_peg_1346) or (SEED_fig_6666666_289164_peg_1344 and SEED_fig_6666666_289164_peg_874) | -
Glycine betaine transport via proton symport, reversible | Glycine betaine [extracellular space] + H+ [extracellular space] <=> Glycine betaine [cytosol] + H+ [cytosol] | several | - | SEED_fig_6666666_289164_peg_1625 or SEED_fig_6666666_289164_peg_3650 or SEED_fig_6666666_289164_peg_950 | -
Sn-Glycerol 3-phosphate transport via ABC system | ATP [cytosol] + H2O [cytosol] + Glycerol 3-phosphate [extracellular space] => ADP [cytosol] + Glycerol 3-phosphate [cytosol] + H+ [cytosol] + Phosphate [cytosol] | several | 3.6.3.20 | SEED_fig_6666666_289164_peg_4375 or (SEED_fig_6666666_289164_peg_114 and SEED_fig_6666666_289164_peg_1242) or (SEED_fig_6666666_289164_peg_113 and SEED_fig_6666666_289164_peg_4375 and SEED_fig_6666666_289164_peg_4390) or (SEED_fig_6666666_289164_peg_2663 and SEED_fig_6666666_289164_peg_2664 and SEED_fig_6666666_289164_peg_2665 and SEED_fig_6666666_289164_peg_2666) | -
Hexadecanoate transport via proton symport | H+ [periplasm] + Hexadecanoate (n-C16:0) [periplasm] => H+ [cytosol] + Hexadecanoate (n-C16:0) [cytosol] | several | - | SEED_fig_6666666_289164_peg_2732 | -
Hexanesulfonate transport via ABC system | ATP [cytosol] + H2O [cytosol] + Hexanesulfonate [extracellular space] => ADP [cytosol] + H+ [cytosol] + Phosphate [cytosol] + Hexanesulfonate [cytosol] | several | - | SEED_fig_6666666_289164_peg_3126 and SEED_fig_6666666_289164_peg_3913 | -
L-histidine transport via ABC system | ATP [cytosol] + H2O [cytosol] + L-Histidine [extracellular space] => ADP [cytosol] + H+ [cytosol] + L-Histidine [cytosol] + Phosphate [cytosol] | several | 3.6.3.21 | SEED_fig_6666666_289164_peg_3430 and SEED_fig_6666666_289164_peg_3433 | -
L-isoleucine transport via ABC system | ATP [cytosol] + H2O [cytosol] + L-Isoleucine [extracellular space] => ADP [cytosol] + H+ [cytosol] + L-Isoleucine [cytosol] + Phosphate [cytosol] | several | - | (SEED_fig_6666666_289164_peg_2386 and SEED_fig_6666666_289164_peg_3510 and SEED_fig_6666666_289164_peg_4073 and SEED_fig_6666666_289164_peg_4096) or (SEED_fig_6666666_289164_peg_3510 and SEED_fig_6666666_289164_peg_3511 and SEED_fig_6666666_289164_peg_3902 and SEED_fig_6666666_289164_peg_4097) | -
Inositol transport in via ABC transport | ATP [cytosol] + H2O [cytosol] + Myo-Inositol [extracellular space] => ADP [cytosol] + H+ [cytosol] + Myo-Inositol [cytosol] + Phosphate [cytosol] | several | - | SEED_fig_6666666_289164_peg_2597 | -
Isethionate transport via ABC system | ATP [cytosol] + H2O [cytosol] + Isethionate [extracellular space] => ADP [cytosol] + H+ [cytosol] + Phosphate [cytosol] + Isethionate [cytosol] | several | - | SEED_fig_6666666_289164_peg_3126 and SEED_fig_6666666_289164_peg_3913 | -
Lactose transport via ABC system (import) | ATP [cytosol] + H2O [cytosol] + Lactose [extracellular space] => ADP [cytosol] + H+ [cytosol] + Lactose [cytosol] + Phosphate [cytosol] | several | - | SEED_fig_6666666_289164_peg_4373 or (SEED_fig_6666666_289164_peg_1241 and SEED_fig_6666666_289164_peg_2595) | -
Cysteate transport via ABC system | ATP [cytosol] + H2O [cytosol] + L-Cysteate [extracellular space] => ADP [cytosol] + H+ [cytosol] + Phosphate [cytosol] + L-Cysteate [cytosol] | several | - | SEED_fig_6666666_289164_peg_3126 and SEED_fig_6666666_289164_peg_3913 | -
L-leucine transport via ABC system | ATP [cytosol] + H2O [cytosol] + L-Leucine [extracellular space] => ADP [cytosol] + H+ [cytosol] + L-Leucine [cytosol] + Phosphate [cytosol] | several | - | (SEED_fig_6666666_289164_peg_2386 and SEED_fig_6666666_289164_peg_3510 and SEED_fig_6666666_289164_peg_4073 and SEED_fig_6666666_289164_peg_4096) or (SEED_fig_6666666_289164_peg_3510 and SEED_fig_6666666_289164_peg_3511 and SEED_fig_6666666_289164_peg_3902 and SEED_fig_6666666_289164_peg_4097) | -
L lysine transport out via proton antiport reversible | L-Lysine [cytosol] + H+ [extracellular space] => H+ [cytosol] + L-Lysine [extracellular space] | several | - | SEED_fig_6666666_289164_peg_1772 | -
Maltose transport via ABC system | ATP [cytosol] + H2O [cytosol] + Maltose [extracellular space] => ADP [cytosol] + H+ [cytosol] + Maltose [cytosol] + Phosphate [cytosol] | several | 3.6.3.19 | SEED_fig_6666666_289164_peg_116 or SEED_fig_6666666_289164_peg_4372 or SEED_fig_6666666_289164_peg_4375 or (SEED_fig_6666666_289164_peg_113 and SEED_fig_6666666_289164_peg_1241) or (SEED_fig_6666666_289164_peg_2594 and SEED_fig_6666666_289164_peg_4375 and SEED_fig_6666666_289164_peg_4391) | -
MALTHPabc | ATP [cytosol] + H2O [cytosol] + Maltoheptaose [extracellular space] => ADP [cytosol] + H+ [cytosol] + Maltoheptaose [cytosol] + Phosphate [cytosol] | several | - | SEED_fig_6666666_289164_peg_2594 and SEED_fig_6666666_289164_peg_4375 and SEED_fig_6666666_289164_peg_4391 | -
Maltohexaose transport via ABC system | ATP [cytosol] + H2O [cytosol] + Maltohexaose [extracellular space] => ADP [cytosol] + H+ [cytosol] + Maltohexaose [cytosol] + Phosphate [cytosol] | several | - | SEED_fig_6666666_289164_peg_116 | -
Maltotriose transport via ABC system | ATP [cytosol] + H2O [cytosol] + Maltotriose [extracellular space] => ADP [cytosol] + H+ [cytosol] + Maltotriose [cytosol] + Phosphate [cytosol] | several | 3.6.3 | SEED_fig_6666666_289164_peg_116 | -
D-mannose transport via PEP:Pyr PTS | Phosphoenolpyruvate [cytosol] + D-Mannose [extracellular space] => D-Mannose 6-phosphate [cytosol] + Pyruvate [cytosol] | several | - | SEED_fig_6666666_289164_peg_2774 or (SEED_fig_6666666_289164_peg_2774 and SEED_fig_6666666_289164_peg_4219) | -
L-methionine transport via ABC system | ATP [cytosol] + H2O [cytosol] + L-Methionine [extracellular space] => ADP [cytosol] + H+ [cytosol] + L-Methionine [cytosol] + Phosphate [cytosol] | several | - | SEED_fig_6666666_289164_peg_1512 or SEED_fig_6666666_289164_peg_1915 | -
L methionine S oxide transport via ABC system | ATP [cytosol] + H2O [cytosol] + L Methionine S oxide [extracellular space] => ADP [cytosol] + H+ [cytosol] + Phosphate [cytosol] + L Methionine S oxide [cytosol] | several | - | SEED_fig_6666666_289164_peg_1512 or SEED_fig_6666666_289164_peg_1915 | -
L methionine R oxide transport via ABC system | ATP [cytosol] + H2O [cytosol] + L methionine R oxide [extracellular space] => ADP [cytosol] + H+ [cytosol] + Phosphate [cytosol] + L methionine R oxide [cytosol] | several | - | SEED_fig_6666666_289164_peg_1512 or SEED_fig_6666666_289164_peg_1915 | -
Magnesium transport in/out via permease (no H+) | Magnesium [extracellular space] => Magnesium [cytosol] | several | - | SEED_fig_6666666_289164_peg_1293 | -
Manganese transport via ABC system | ATP [cytosol] + H2O [cytosol] + Mn2+ [extracellular space] => ADP [cytosol] + H+ [cytosol] + Mn2+ [cytosol] + Phosphate [cytosol] | several | 3.6.3.35 | SEED_fig_6666666_289164_peg_1922 or SEED_fig_6666666_289164_peg_2584 or (SEED_fig_6666666_289164_peg_3616 and SEED_fig_6666666_289164_peg_3617 and SEED_fig_6666666_289164_peg_3618 and SEED_fig_6666666_289164_peg_3619) | -
Methanesulfonate transport via ABC system | ATP [cytosol] + H2O [cytosol] + Methanesulfonate [extracellular space] => ADP [cytosol] + H+ [cytosol] + Methanesulfonate [cytosol] + Phosphate [cytosol] | several | - | SEED_fig_6666666_289164_peg_3126 and SEED_fig_6666666_289164_peg_3913 | -
NADH: quinone oxidoreductas, NQR-type | 4 H+ [cytosol] + Sodium [cytosol] + Nicotinamide adenine dinucleotide - reduced [cytosol] + Ubiquinone-8 [cytosol] => Nicotinamide adenine dinucleotide [cytosol] + Ubiquinol-8 [cytosol] + 3 H+ [periplasm] + Sodium [periplasm] | several | - | SEED_fig_6666666_289164_peg_2563 and SEED_fig_6666666_289164_peg_2564 and SEED_fig_6666666_289164_peg_2565 and SEED_fig_6666666_289164_peg_2566 and SEED_fig_6666666_289164_peg_2567 and SEED_fig_6666666_289164_peg_2568 | -
Sodium proton antiporter (H:NA is 2) | Sodium [cytosol] + 2 H+ [extracellular space] => 2 H+ [cytosol] + Sodium [extracellular space] | several | - | SEED_fig_6666666_289164_peg_2422 | -
Active co2 transporter facilitator (periplasm) | 3 H+ [cytosol] + H2O [cytosol] + Nicotinamide adenine dinucleotide phosphate - reduced [cytosol] + CO2 [periplasm] + Plastoquinone [periplasm] => Bicarbonate [cytosol] + Nicotinamide adenine dinucleotide phosphate [cytosol] + 3 H+ [periplasm] + Plastoquinol [periplasm] | several | - | SEED_fig_6666666_289164_peg_2018 and SEED_fig_6666666_289164_peg_228 | -
Ammonia ireversible transport (periplasm) | H+ [periplasm] + Ammonium [periplasm] => H+ [cytosol] + Ammonium [cytosol] | several | - | SEED_fig_6666666_289164_peg_569 | -
Nickel transport via ABC system | ATP [cytosol] + H2O [cytosol] + Nickel [extracellular space] => ADP [cytosol] + H+ [cytosol] + Nickel [cytosol] + Phosphate [cytosol] | several | 3.6.3.24 | SEED_fig_6666666_289164_peg_2912 | -
Nitrate transport in via proton symport | Nitrate [cytosol] + H+ [extracellular space] => H+ [cytosol] + Nitrate [extracellular space] | several | - | - | -
O-antigen unit (O5) translocase | H+ [periplasm] + Undecaprenyl diphosphate galactose-rhamnose-mannose-abequose-acetyl [cytosol] => H+ [cytosol] + Undecaprenyl diphosphate galactose-rhamnose-mannose-abequose-acetyl [periplasm] | several | - | - | -
O-antigen unit (O5) translocase | Undecaprenyl diphosphate galactose-rhamnose-mannose-abequose-acetyl [periplasm] => Undecaprenyl diphosphate galactose-rhamnose-mannose-abequose-acetyl [extracellular space] | several | - | - | -
Octadecanoate transport via proton symport | H+ [periplasm] + Octadecanoate (n-C18:0) [periplasm] => H+ [cytosol] + Octadecanoate (n-C18:0) [cytosol] | several | - | SEED_fig_6666666_289164_peg_3699 | -
Octadecenoate transport via proton symport | H+ [periplasm] + Octadecenoate (n-C18:1) [periplasm] => H+ [cytosol] + Octadecenoate (n-C18:1) [cytosol] | several | - | SEED_fig_6666666_289164_peg_3699 | -
Phosphate transport via ABC system | ATP [cytosol] + H2O [cytosol] + Phosphate [extracellular space] => ADP [cytosol] + H+ [cytosol] + 2 Phosphate [cytosol] | several | 3.6.3.27 | SEED_fig_6666666_289164_peg_3123 or SEED_fig_6666666_289164_peg_4059 or (SEED_fig_6666666_289164_peg_3910 and SEED_fig_6666666_289164_peg_4059) or (SEED_fig_6666666_289164_peg_4059 and SEED_fig_6666666_289164_peg_4060 and SEED_fig_6666666_289164_peg_4061 and SEED_fig_6666666_289164_peg_4062) | -
Phosphate transport in/out via three Na+ symporter | 3 Sodium [extracellular space] + Phosphate [extracellular space] => 3 Sodium [cytosol] + Phosphate [cytosol] | several | - | SEED_fig_6666666_289164_peg_381 | -
L-proline transport via ABC system | ATP [cytosol] + H2O [cytosol] + L-Proline [extracellular space] => ADP [cytosol] + H+ [cytosol] + Phosphate [cytosol] + L-Proline [cytosol] | several | - | SEED_fig_6666666_289164_peg_1512 or SEED_fig_6666666_289164_peg_1666 or (SEED_fig_6666666_289164_peg_1005 and SEED_fig_6666666_289164_peg_1346) or (SEED_fig_6666666_289164_peg_1006 and SEED_fig_6666666_289164_peg_1089) | -
Putrescine transport via ABC system | ATP [cytosol] + H2O [cytosol] + Putrescine [extracellular space] => ADP [cytosol] + H+ [cytosol] + Phosphate [cytosol] + Putrescine [cytosol] | several | 3.6.3.31 | SEED_fig_6666666_289164_peg_1703 or (SEED_fig_6666666_289164_peg_1703 and SEED_fig_6666666_289164_peg_1705) or (SEED_fig_6666666_289164_peg_101 and SEED_fig_6666666_289164_peg_1703 and SEED_fig_6666666_289164_peg_1705) or (SEED_fig_6666666_289164_peg_103 and SEED_fig_6666666_289164_peg_1703 and SEED_fig_6666666_289164_peg_1704) or (SEED_fig_6666666_289164_peg_2264 and SEED_fig_6666666_289164_peg_2265 and SEED_fig_6666666_289164_peg_2266 and SEED_fig_6666666_289164_peg_2267) | -
Agmatine/putrescine antiporter (periplasm) | Putrescine [cytosol] + Agmatine [periplasm] <=> Agmatine [cytosol] + Putrescine [periplasm] | several | - | SEED_fig_6666666_289164_peg_208 | -
L-serine transport via ABC system (periplasm) | ATP [cytosol] + H2O [cytosol] + L-Serine [periplasm] => ADP [cytosol] + H+ [cytosol] + Phosphate [cytosol] + L-Serine [cytosol] | several | - | SEED_fig_6666666_289164_peg_1084 and SEED_fig_6666666_289164_peg_4072 and SEED_fig_6666666_289164_peg_4073 and SEED_fig_6666666_289164_peg_4077 and SEED_fig_6666666_289164_peg_4078 | -
Sulfate transport in via proton symport | H+ [extracellular space] + Sulfate [extracellular space] => H+ [cytosol] + Sulfate [cytosol] | several | - | SEED_fig_6666666_289164_peg_1974 or SEED_fig_6666666_289164_peg_2784 | -
Spermidine transport via ABC system | ATP [cytosol] + H2O [cytosol] + Spermidine [extracellular space] => ADP [cytosol] + H+ [cytosol] + Phosphate [cytosol] + Spermidine [cytosol] | several | 3.6.3.31 | SEED_fig_6666666_289164_peg_1703 or (SEED_fig_6666666_289164_peg_1703 and SEED_fig_6666666_289164_peg_1705) or (SEED_fig_6666666_289164_peg_101 and SEED_fig_6666666_289164_peg_1703 and SEED_fig_6666666_289164_peg_1705) or (SEED_fig_6666666_289164_peg_103 and SEED_fig_6666666_289164_peg_1703 and SEED_fig_6666666_289164_peg_1704) | -
Sulfur diffusion | Sulfur [extracellular space] <=> Sulfur [cytosol] | several | - | none (spontaneous) | -
Sucrose ABC transporter (periplasm) | ATP [cytosol] + H2O [cytosol] + Sucrose [periplasm] => ADP [cytosol] + H+ [cytosol] + Phosphate [cytosol] + Sucrose [cytosol] | several | - | SEED_fig_6666666_289164_peg_116 and SEED_fig_6666666_289164_peg_96 and SEED_fig_6666666_289164_peg_97 and SEED_fig_6666666_289164_peg_98 | -
Sulfoacetate transport via ABC system | ATP [cytosol] + H2O [cytosol] + Sulfoacetate [extracellular space] => ADP [cytosol] + H+ [cytosol] + Phosphate [cytosol] + Sulfoacetate [cytosol] | several | - | SEED_fig_6666666_289164_peg_3126 and SEED_fig_6666666_289164_peg_3913 | -
Sulfate transport via ABC system | ATP [cytosol] + H2O [cytosol] + Sulfate [extracellular space] => ADP [cytosol] + H+ [cytosol] + Phosphate [cytosol] + Sulfate [cytosol] | several | 3.6.3.25 | SEED_fig_6666666_289164_peg_1512 or SEED_fig_6666666_289164_peg_2912 | -
Taurine transport via ABC system | ATP [cytosol] + H2O [cytosol] + Taurine [extracellular space] => ADP [cytosol] + H+ [cytosol] + Phosphate [cytosol] + Taurine [cytosol] | several | 3.6.3.36 | (SEED_fig_6666666_289164_peg_3126 and SEED_fig_6666666_289164_peg_3913) or (SEED_fig_6666666_289164_peg_3128 and SEED_fig_6666666_289164_peg_3912) | -
Thiamine transport via ABC system | ATP [cytosol] + H2O [cytosol] + Thiamin [extracellular space] => ADP [cytosol] + H+ [cytosol] + Phosphate [cytosol] + Thiamin [cytosol] | several | - | SEED_fig_6666666_289164_peg_4 and SEED_fig_6666666_289164_peg_5 and SEED_fig_6666666_289164_peg_6 | -
Trehalose  transport via ABC system | ATP [cytosol] + H2O [cytosol] + Trehalose [extracellular space] => ADP [cytosol] + H+ [cytosol] + Phosphate [cytosol] + Trehalose [cytosol] | several | - | SEED_fig_6666666_289164_peg_2594 and SEED_fig_6666666_289164_peg_4375 and SEED_fig_6666666_289164_peg_4391 | -
Thiosulfate transport via ABC system | ATP [cytosol] + H2O [cytosol] + Thiosulfate [extracellular space] => ADP [cytosol] + H+ [cytosol] + Phosphate [cytosol] + Thiosulfate [cytosol] | several | 3.6.3.25 | SEED_fig_6666666_289164_peg_1512 or SEED_fig_6666666_289164_peg_2912 | -
L-valine transport via ABC system | ATP [cytosol] + H2O [cytosol] + L-Valine [extracellular space] => ADP [cytosol] + H+ [cytosol] + Phosphate [cytosol] + L-Valine [cytosol] | several | - | (SEED_fig_6666666_289164_peg_2386 and SEED_fig_6666666_289164_peg_3510 and SEED_fig_6666666_289164_peg_4073 and SEED_fig_6666666_289164_peg_4096) or (SEED_fig_6666666_289164_peg_3510 and SEED_fig_6666666_289164_peg_3511 and SEED_fig_6666666_289164_peg_3902 and SEED_fig_6666666_289164_peg_4097) | -
Xanthine transport in via proton symport | H+ [extracellular space] + Xanthine [extracellular space] => H+ [cytosol] + Xanthine [cytosol] | several | - | SEED_fig_6666666_289164_peg_4312 | -
D-xylose transport via ABC system | ATP [cytosol] + H2O [cytosol] + D-Xylose [extracellular space] => ADP [cytosol] + H+ [cytosol] + Phosphate [cytosol] + D-Xylose [cytosol] | several | - | (SEED_fig_6666666_289164_peg_1037 and SEED_fig_6666666_289164_peg_1694) or (SEED_fig_6666666_289164_peg_1693 and SEED_fig_6666666_289164_peg_2660 and SEED_fig_6666666_289164_peg_3519) or (SEED_fig_6666666_289164_peg_2594 and SEED_fig_6666666_289164_peg_4375 and SEED_fig_6666666_289164_peg_4391) or (SEED_fig_6666666_289164_peg_1710 and SEED_fig_6666666_289164_peg_1711 and SEED_fig_6666666_289164_peg_2082 and SEED_fig_6666666_289164_peg_2083 and SEED_fig_6666666_289164_peg_2084) | -
Zinc transport via ABC system | ATP [cytosol] + H2O [cytosol] + Zinc [extracellular space] => ADP [cytosol] + H+ [cytosol] + Phosphate [cytosol] + Zinc [cytosol] | several | 3.6.3.5 | SEED_fig_6666666_289164_peg_1922 or SEED_fig_6666666_289164_peg_2584 or SEED_fig_6666666_289164_peg_2912 | -
Acetoin transport via ABC system | ATP [cytosol] + H2O [cytosol] + R Acetoin [extracellular space] => ADP [cytosol] + H+ [cytosol] + Phosphate [cytosol] + R Acetoin [cytosol] | several | - | SEED_fig_6666666_289164_peg_1338 and SEED_fig_6666666_289164_peg_1915 | -
Acetoin efflux  via ABC system | ATP [cytosol] + H2O [cytosol] + R Acetoin [cytosol] => ADP [cytosol] + H+ [cytosol] + Phosphate [cytosol] + R Acetoin [extracellular space] | several | - | SEED_fig_6666666_289164_peg_1338 and SEED_fig_6666666_289164_peg_1915 | -
Copper transport via ABC system | ATP [cytosol] + H2O [cytosol] + Cu2+ [extracellular space] => ADP [cytosol] + Cu2+ [cytosol] + H+ [cytosol] + Phosphate [cytosol] | several | 3.6.3.4 | SEED_fig_6666666_289164_peg_2135 | -
Copper export via ATPase | ATP [cytosol] + Cu2+ [cytosol] + H2O [cytosol] => ADP [cytosol] + H+ [cytosol] + Phosphate [cytosol] + Cu2+ [extracellular space] | several | 3.6.3.4 | SEED_fig_6666666_289164_peg_2135 or SEED_fig_6666666_289164_peg_893 | -
D-ribose transport via ABC system | ATP [cytosol] + H2O [cytosol] + D-Ribose [extracellular space] => ADP [cytosol] + H+ [cytosol] + Phosphate [cytosol] + D-Ribose [cytosol] | several | 3.6.3.17 | SEED_fig_6666666_289164_peg_1038 or SEED_fig_6666666_289164_peg_617 or (SEED_fig_6666666_289164_peg_1038 and SEED_fig_6666666_289164_peg_3521 and SEED_fig_6666666_289164_peg_615) or (SEED_fig_6666666_289164_peg_1038 and SEED_fig_6666666_289164_peg_615 and SEED_fig_6666666_289164_peg_616) or (SEED_fig_6666666_289164_peg_1694 and SEED_fig_6666666_289164_peg_3518 and SEED_fig_6666666_289164_peg_3521) or (SEED_fig_6666666_289164_peg_2594 and SEED_fig_6666666_289164_peg_4375 and SEED_fig_6666666_289164_peg_4391) | -
D ribose transport out via ABC system | ATP [cytosol] + H2O [cytosol] + D-Ribose [cytosol] => ADP [cytosol] + H+ [cytosol] + Phosphate [cytosol] + D-Ribose [extracellular space] | several | - | SEED_fig_6666666_289164_peg_1694 and SEED_fig_6666666_289164_peg_3518 and SEED_fig_6666666_289164_peg_3521 | -

Subsystem: Transport